Alanine and aspartate metabolism in Escherichia coli HM65
Subsystem of AGORA2 Escherichia coli HM65, a genome-scale metabolic model of Escherichia coli HM65, version 2.01. It holds 12 reactions and 19 genes.

1. Alanine Racemase (ALAR), EC 5.1.1.1
   L-alanine ⇌ D-alanine  (cytosol)
   Genes: HM65_RS13260 or HM65_RS17950
   Rhea 20252; KEGG R00401; MetaNetX MNXR95693

2. D-alanine--D-alanine ligase (EC 6.3.2.4) (ALAALA)
   2 D-alanine + ATP → ADP + D-Alanyl-D-alanine + proton + hydrogenphosphate  (cytosol)
   MetaNetX MNXR614

3. D-Amino acid dehydrogenase (DAAD), EC 1.4.99.1
   D-alanine + Flavin adenine dinucleotide oxidized + Water → Flavin adenine dinucleotide reduced + Ammonium + Pyruvate  (cytosol)
   Genes: HM65_RS13255 or WP_001266908.1
   MetaNetX MNXR82105

4. N-Acetyl-L-Aspartate Amidohydrolase (NACASPAH), EC 3.5.1.15
   N-acetyl-L-aspartate(2-) + Water → Acetate + L-aspartate  (cytosol)
   Genes: HM65_RS01390
   MetaNetX MNXR101806

5. Argininosuccinate Synthase (ARGSS), EC 6.3.4.5
   L-aspartate + ATP + L-citrulline → AMP + N(omega)-(L-Arginino)succinate + proton + Diphosphate  (cytosol)
   Genes: HM65_RS08090 or WP_000207680.1
   Rhea 10935; KEGG R01954; MetaNetX MNXR95949

6. Argininosuccinate Lyase (ARGSL), EC 4.3.2.1
   N(omega)-(L-Arginino)succinate ⇌ L-arginine + Fumarate  (cytosol)
   Genes: WP_001230079.1 or HM65_RS14230
   Rhea 24023; KEGG R01086; MetaNetX MNXR95948

7. Asparagine Synthase (Glutamine-Hydrolysing) (ASNS1), EC 6.3.5.4
   L-aspartate + ATP + L-glutamine + Water → AMP + L-asparagine + L-glutamate + proton + Diphosphate  (cytosol)
   Genes: HM65_RS04700
   Rhea 12231; KEGG R00578; MetaNetX MNXR96059

8. L Aspartate ammonia ligase ADP forming (ASPNH4L)
   L-aspartate + ATP + Ammonium ⇌ ADP + L-asparagine + proton + hydrogenphosphate  (cytosol)
   Genes: HM65_RS09050
   MetaNetX MNXR93660

9. L-Asparagine Amidohydrolase / Cyanoamino Acid Metabolism / Nitrogen Metabolism Ec:3.5.1.1 Ec:3.5.1.38 (r0127)
   L-asparagine + Water → L-aspartate + Ammonium  (cytosol)
   Genes: HM65_RS16150
   MetaNetX MNXR81754

10. asparagine synthetase (ASNS2), EC 6.3.1.1
   L-aspartate + ATP + Ammonium → AMP + L-asparagine + proton + Diphosphate  (cytosol)
   Genes: HM65_RS10725
   MetaNetX MNXR81756

11. L-aspartase (ASPT), EC 4.3.1.1
   L-aspartate → Fumarate + Ammonium  (cytosol)
   Genes: HM65_RS17420 or WP_000069437.1
   Rhea 16604; KEGG R00490; MetaNetX MNXR96099

12. Aspartate Transaminase (ASPTA), EC 2.6.1.1
   2-Oxoglutarate + L-aspartate ⇌ L-glutamate + Oxaloacetate  (cytosol)
   Genes: HM65_RS03380 or WP_000462681.1 or HM65_RS21905 or HM65_RS21980
   Rhea 21827; KEGG R00355; MetaNetX MNXR96079